36809.583 (emmamglass/ProbioticsAndWomensHealth): Nicotinate and nicotinamide metabolism
Organism: Mycobacteroides abscessus
20 reactions and 25 genes.
The model file names no subsystems; reactions are grouped by the subsystem or pathway that their identifiers have in BiGG, VMH, KEGG or MetaCyc, so a group may be only a fragment of its pathway.
Gene identifiers with a prefix, such as mab:MAB_3032, appear to be sequence matches in KEGG and can belong to other species.

- NAD + NADPH <-> NADH + NADP in the cytosol. Nad(P)(+) Transhydrogenase (B-Specific) (EC 1.6.1.1, 1.6.1.2, 1.6.1.3), encoded by mab:MAB_4577c or mab:MAB_4578c or mab:MAB_3032 or mab:MAB_4579c.
- H2O + NAD -> AMP + 2 H+ + Nicotinamide ribonucleotide in the cytosol. NAD diphosphatase (EC 3.6.1.22, 3.6.1.9), encoded by mab:MAB_3513c or mpa:MAP_3299c.
- Nicotinamide ribonucleotide + H2O <-> N-Ribosylnicotinamide + Phosphate in the cytosol. Nicotinamide ribonucleotide phosphohydrolase (EC 3.1.3.5), encoded by bana:BARAN1_0251 or avi:Avi_3711.
- H2O + N-Ribosylnicotinamide -> Nicotinamide + beta-D-Ribofuranose + H+ in the cytosol. N-ribosylnicotinamide ribohydrolase (EC 3.2.2.-, 3.2.2.1), encoded by mabl:MMASJCM_3711.
- Phosphate + N-Ribosylnicotinamide <-> H+ + Nicotinamide + Ribose 1-phosphate in the cytosol. N-Ribosylnicotinamide:orthophosphate ribosyltransferase (EC 2.4.2.1), encoded by mab:MAB_3660.
- H2O + Nicotinamide <-> NH3 + Niacin in the cytosol. Nicotinamidase (EC 3.5.1.19, 3.5.1.4), encoded by ast:Asulf_01056 or mab:MAB_1472c.
- Nicotinate D-ribonucleoside + Phosphate <-> H+ + Niacin + Ribose 1-phosphate in the cytosol. Nicotinate D-ribonucleoside:orthophosphate ribosyltransferase (EC 2.4.2.1), encoded by mab:MAB_3660.
- PPi + Nicotinate ribonucleotide <-> PRPP + Niacin in the cytosol. Nicotinate Phosphoribosyltransferase (EC 2.4.2.11), encoded by aaxa:NCTC10138_01451 or mab:MAB_1474c.
- H+ + PRPP + Quinolinate -> CO2 + PPi + Nicotinate ribonucleotide in the cytosol. Nicotinate-Nucleotide:Pyrophosphate Phosphoribosyltransferase (Carboxylating) (EC 2.4.2.19), no gene assigned.
- Nicotinate ribonucleotide + H2O -> Nicotinate D-ribonucleoside + Phosphate in the cytosol. Nicotinate D-ribonucleotide phosphohydrolase (EC 3.1.3.5), encoded by bana:BARAN1_0251 or avi:Avi_3711.
- Deamido-NAD + H2O <-> AMP + 2 H+ + Nicotinate ribonucleotide in the cytosol. Deamino-NAD+ nucleotidohydrolase (EC 3.6.1.22, 3.6.1.9), encoded by mab:MAB_3513c or mpa:MAP_3299c.
- ATP + Nicotinate ribonucleotide -> PPi + Deamido-NAD in the cytosol. Atp:Nicotinamide-Nucleotide Adenylyltransferase, Nucleus (EC 2.7.7.1, 2.7.7.18), encoded by mul:MUL_3692 or gsn:YC6258_02135 or mab:MAB_1621.
- ATP + NH3 + Deamido-NAD -> NAD + PPi + AMP + 2 H+ in the cytosol. Nad(+) Synthetase (EC 6.3.1.5, 6.3.5.1), encoded by mab:MAB_3419.
- H2O + Nicotinamide ribonucleotide <-> NH3 + Nicotinate ribonucleotide in the cytosol. Nicotinamide-D-ribonucleotide amidohydrolase (EC 3.5.1.42), encoded by mab:MAB_2443.
- ATP + Nicotinamide ribonucleotide <-> NAD + PPi in the cytosol. Atp:Nicotinamide-Nucleotide Adenylyltransferase, Nucleus (EC 2.7.7.1, 2.7.7.18), encoded by mul:MUL_3692 or gsn:YC6258_02135 or mab:MAB_1621.
- O2 + L-Aspartate -> H2O2 + Iminoaspartate in the cytosol. L-Aspartate Oxidase (EC 1.4.3.16), encoded by mab:MAB_2673c.
- Iminoaspartate + Glycerone-phosphate -> 2 H2O + Phosphate + H+ + Quinolinate in the cytosol. Quinolinate Synthase (EC 2.5.1.72), encoded by mab:MAB_2674c.
- ATP + NAD <-> NADP + ADP + H+ in the cytosol. Rxnbwi-19.X (EC 2.7.1.23), encoded by mab:MAB_2360 or afs:AFR_33235.
- 6-Hydroxynicotinate + NADH + O2 + 2 H+ -> 2,5-Dihydroxypyridine + H2O + NAD + CO2 in the cytosol. 6-hydroxynicotinate 3-monooxygenase (EC 1.14.13.114), encoded by ros:CTJ15_00285.
- 2,6-Dihydroxypseudooxynicotine + H2O <-> 4-Methylaminobutyrate + 2,6-Dihydroxypyridine + H+ in the cytosol. 2,6-dihydroxypseudooxynicotinehydrolase (EC 3.7.1.-, 3.7.1.19), encoded by arx:ARZXY2_4560.